SRR9220794.asm1 (Gibbons-Lab/2021_microbiome_course_data): Transport, Outer Membrane
Organism: an organism or community that the file does not name
86 reactions and 27 genes.
The model file names no subsystems; reactions are grouped by the subsystem or pathway that their identifiers have in BiGG, VMH, KEGG or MetaCyc, so a group may be only a fragment of its pathway.

- 1,4-alpha-D-glucan [extracellular space] => 1,4-alpha-D-glucan [periplasm]. 1,4-alpha-D-glucan transport via diffusion (extracellular to periplasm) irreversible (EC 2.4.1.161), encoded by k141_258_12. MetaNetX MNXR94694.
- 2,5-diketo-D-gluconate [extracellular space] <=> 2,5-diketo-D-gluconate [periplasm]. 2 5 diketo D gluconate transport via diffusion  extracellular to periplasm, no gene assigned.
- 3-Methylbutanoic acid [extracellular space] <=> 3-Methylbutanoic acid [periplasm]. 3-methylbutanoic acid transport via diffusion (extracellular to periplasm), no gene assigned. MetaNetX MNXR94918.
- 3-Oxoadipate [extracellular space] <=> 3-Oxoadipate [periplasm]. 3OXOADPt LPAREN ex RPAREN, no gene assigned. MetaNetX MNXR94968.
- 4-aminobenzoyl-glutamate [extracellular space] <=> 4-aminobenzoyl-glutamate [periplasm]. P-aminobenzoyl glutamate transport via diffusion (extracellular to periplasm), encoded by k141_132_25 or k141_21_21 or k141_250_20 or k141_263_1.
- 6 acetylthiohexanoic acid [extracellular space] => 6 acetylthiohexanoic acid [periplasm]. 6 acetylthiohexanoic acid transport via diffusion  extracellular to periplasm, no gene assigned.
- N-Acetylneuraminate [extracellular space] <=> N-Acetylneuraminate [periplasm]. N-acetylneuraminate transport via diffusion (extracellular to periplasm), encoded by k141_132_25 or k141_180_17 or k141_21_21. Rhea 28991, 28992; MetaNetX MNXR95292.
- Adenosine [extracellular space] <=> Adenosine [periplasm]. Adenosine transport via diffusion (extracellular to periplasm), encoded by k141_266_2. MetaNetX MNXR95460.
- (2R,4S)-2-methyl-2,3,3,4-tetrahydroxytetrahydrofuran [extracellular space] <=> (2R,4S)-2-methyl-2,3,3,4-tetrahydroxytetrahydrofuran [periplasm]. Ai2 transport, outer membrane, encoded by k141_132_25 or k141_21_21 or k141_250_20 or k141_263_1.
- L alaninylhistidine [extracellular space] <=> L alaninylhistidine [periplasm]. L Alaninylhistidine transport via diffusion  extracellular to periplasm, no gene assigned.
- L alaninylleucine [extracellular space] <=> L alaninylleucine [periplasm]. L Alaninylleucine transport via diffusion  extracellular to periplasm, no gene assigned.
- L alaninylthreonine [extracellular space] <=> L alaninylthreonine [periplasm]. L Alaninylthreonine transport via diffusion  extracellular to periplasm, no gene assigned.
- L alaninyltryptophan [extracellular space] <=> L alaninyltryptophan [periplasm]. L Alaninyltryptophan transport via diffusion  extracellular to periplasm, no gene assigned.
- Ampicillin [extracellular space] <=> Ampicillin [periplasm]. Ampicilin transport  extracellular, no gene assigned.
- Arsenate [extracellular space] <=> Arsenate [periplasm]. Arsenate transporter (extracellular to periplasm), no gene assigned. MetaNetX MNXR96076.
- Benzoate [extracellular space] <=> Benzoate [periplasm]. Benzoate transport via diffusion (extracellular to periplasm), no gene assigned. Rhea 32811, 32812; MetaNetX MNXR96370.
- L-Carnosine [extracellular space] <=> L-Carnosine [periplasm]. L Carnosine transport via diffusion  extracellular to periplasm, no gene assigned.
- Chloramphenicol [periplasm] + H+ [periplasm] => Chloramphenicol [extracellular space] + H+ [cytosol]. Chloramphenicol transport via TolC system, encoded by (k141_145_11 and k141_262_17 and k141_62_41) or (k141_158_10 and k141_262_17 and k141_262_18) or (k141_262_17 and k141_262_18 and k141_62_41) or (k141_73_28 and k141_73_29 and k141_73_30). MetaNetX MNXR96809.
- Carbon monoxide [extracellular space] <=> Carbon monoxide [periplasm]. Co transport via diffusion (extracellular to periplasm), spontaneous (no gene). MetaNetX MNXR96863.
- Coprogen [extracellular space] + H+ [periplasm] => Coprogen [periplasm] + H+ [cytosol]. Coprogen transport via ton system (extracellular), encoded by (k141_127_18 and k141_127_19 and k141_170_8) or (k141_127_18 and k141_127_19 and k141_170_8 and k141_245_43). MetaNetX MNXR96875.
- Creatine cytosol [extracellular space] <=> Creatine cytosol [periplasm]. Creatine transport via diffusion  extracellular to periplasm, no gene assigned.
- Copper [extracellular space] + H+ [periplasm] => Copper [periplasm] + H+ [cytosol]. Cupper transport via ton system  extracellular, encoded by k141_127_18 and k141_127_19.
- Deoxyadenosine [extracellular space] <=> Deoxyadenosine [periplasm]. Deoxyadenosine transport via diffusion (extracellular to periplasm), encoded by k141_266_2. MetaNetX MNXR97081.
- Deoxycytidine [extracellular space] <=> Deoxycytidine [periplasm]. Deoxycytidine transport via diffusion (extracellular to periplasm), encoded by k141_266_2. MetaNetX MNXR97208.
- Dodecanoate (n-C12:0) [extracellular space] => Dodecanoate (n-C12:0) [periplasm]. Fatty acid (dodecanoate) transport via facilitated irreversible diffusion (extracellular to periplasm), encoded by k141_132_160. MetaNetX MNXR97211.
- D-Ornithine [extracellular space] <=> D-Ornithine [periplasm]. D ornithine transport via diffusion  extracellular to periplasm, no gene assigned.
- Doxorubicin [periplasm] + H+ [periplasm] => Doxorubicin [extracellular space] + H+ [cytosol]. Doxorubicin transport via TolC system, encoded by (k141_145_11 and k141_262_17 and k141_62_41) or (k141_262_17 and k141_262_18 and k141_62_41). MetaNetX MNXR97761.
- Deoxyuridine [extracellular space] <=> Deoxyuridine [periplasm]. Deoxyuridine transport via diffusion (extracellular to periplasm), encoded by k141_266_2. MetaNetX MNXR97819.
- D Valine [extracellular space] <=> D Valine [periplasm]. D valine transport via diffusion  extracellular to periplasm, no gene assigned.
- FAD [periplasm] <=> FAD [extracellular space]. FAD transport, outer membrane, encoded by k141_132_25 or k141_21_21 or k141_250_20 or k141_263_1.
- Fe(III)dicitrate [extracellular space] + H+ [periplasm] => Fe(III)dicitrate [periplasm] + H+ [cytosol]. Ferric-dicitrate transport via ton system (extracellular), encoded by (k141_127_18 and k141_127_19 and k141_78_3) or (k141_127_18 and k141_127_19 and k141_170_8 and k141_4_73) or (k141_127_18 and k141_127_19 and k141_170_8 and k141_78_3). MetaNetX MNXR99509.
- Ferric 2,3-dihydroxybenzoylserine [extracellular space] + H+ [periplasm] => Ferric 2,3-dihydroxybenzoylserine [periplasm] + H+ [cytosol]. Ferric 2,3-dihydroxybenzoylserine transport via ton system (extracellular), encoded by (k141_127_18 and k141_127_19 and k141_170_8) or (k141_127_18 and k141_127_19 and k141_170_8 and k141_221_22) or (k141_127_18 and k141_127_19 and k141_170_8 and k141_305_56). MetaNetX MNXR99512.
- Fe(III)hydroxamate [extracellular space] + H+ [periplasm] => Fe(III)hydroxamate [periplasm] + H+ [cytosol]. Fe(III)hydroxamine transport via ton system (extracellular), encoded by (k141_127_18 and k141_127_19 and k141_170_8) or (k141_127_18 and k141_127_19 and k141_170_8 and k141_30_17). MetaNetX MNXR99521.
- Fe-enterobactin [extracellular space] + H+ [periplasm] => Fe-enterobactin [periplasm] + H+ [cytosol]. Fe-enterobactin transport via ton system (extracellular), encoded by (k141_127_18 and k141_127_19 and k141_170_8) or (k141_127_18 and k141_127_19 and k141_206_45) or (k141_127_18 and k141_127_19 and k141_170_8 and k141_206_45). MetaNetX MNXR99549.
- Generic ferrioxamine-Fe-III [extracellular space] + H+ [periplasm] => Generic ferrioxamine-Fe-III [periplasm] + H+ [cytosol]. Ferroxamine transport via ton system (extracellular), encoded by (k141_127_18 and k141_127_19 and k141_170_8) or (k141_127_18 and k141_127_19 and k141_30_17) or (k141_127_18 and k141_127_19 and k141_170_8 and k141_30_17). MetaNetX MNXR143102.
- FMN C17H19N4O9P [periplasm] <=> FMN C17H19N4O9P [extracellular space]. FMN transport, outer membrane, encoded by k141_132_25 or k141_21_21 or k141_250_20 or k141_263_1.
- Fusidic acid [periplasm] + H+ [periplasm] => Fusidic acid [extracellular space] + H+ [cytosol]. Fusidic acid transport via TolC system, encoded by (k141_145_11 and k141_262_17 and k141_62_41) or (k141_262_17 and k141_262_18 and k141_62_41). MetaNetX MNXR99718.
- L glycinylglutamine [extracellular space] <=> L glycinylglutamine [periplasm]. L Glycinylglutamine transport via diffusion  extracellular to periplasm, no gene assigned.
- L glycinylglutamate [extracellular space] <=> L glycinylglutamate [periplasm]. L Histidinylglycine transport via diffusion  extracellular to periplasm, no gene assigned.
- Glycylglycine [extracellular space] <=> Glycylglycine [periplasm]. L Glycinylglycine transport via diffusion  extracellular to periplasm, no gene assigned.
- L Glycinylmethionine [extracellular space] <=> L Glycinylmethionine [periplasm]. L Glycinylmethionine transport via diffusion  extracellular to periplasm, no gene assigned.
- Glycylphenylalanine [extracellular space] <=> Glycylphenylalanine [periplasm]. L GlyPhe transport via diffusion  extracellular to periplasm, no gene assigned.
- L glycinylserine [extracellular space] <=> L glycinylserine [periplasm]. L Glycinylserine transport via diffusion  extracellular to periplasm, no gene assigned.
- Guanine [extracellular space] <=> Guanine [periplasm]. Guanine transport via diffusion (extracellular to periplasm), encoded by k141_266_2. MetaNetX MNXR100465.
- 3 Hydroxy 4 acetylthiobutanoic acid [periplasm] <=> 3 Hydroxy 4 acetylthiobutanoic acid [extracellular space]. S 3 Hydroxyacetylthio acid transport diffusion C40  extracellularperiplasm, no gene assigned.
- Hexadecanoate (n-C16:0) [extracellular space] => Hexadecanoate (n-C16:0) [periplasm]. Hexadecanoate transport via facilitated irreversible diffusion (extracellular to periplasm), encoded by k141_132_160. Rhea 45256, 45257; MetaNetX MNXR99101.
- Hexadecenoate (n-C16:1) [extracellular space] => Hexadecenoate (n-C16:1) [periplasm]. Hexadecenoate transport via facilitated irreversible diffusion (extracellular to periplasm), encoded by k141_132_160. MetaNetX MNXR99102.
- L histidinylglycine [extracellular space] <=> L histidinylglycine [periplasm]. L Histidinylglycine transport via diffusion  extracellular to periplasm, no gene assigned.
- L histidinylhistidine [extracellular space] <=> L histidinylhistidine [periplasm]. L Histidinylhistidine transport via diffusion  extracellular to periplasm, no gene assigned.
- 4-Hydroxyphenylacetate [extracellular space] <=> 4-Hydroxyphenylacetate [periplasm]. 4-hydroxyphenylacetate transport via diffusion (extracellular to periplasm), encoded by k141_132_25 or k141_21_21 or k141_250_20 or k141_263_1. MetaNetX MNXR95054.
- Heptanoate [extracellular space] => Heptanoate [periplasm]. Heptanoate transport via diffusion  extracellular to periplasm, no gene assigned.
- Inosine [extracellular space] <=> Inosine [periplasm]. Inosine transport via diffusion (extracellular to periplasm), encoded by k141_266_2. MetaNetX MNXR100849.
- Leucylleucine [extracellular space] <=> Leucylleucine [periplasm]. Leucylleucine transport via diffusion  extracellular to periplasm, no gene assigned.
- Linoleic acid (all cis C18:2) n-6 [extracellular space] => Linoleic acid (all cis C18:2) n-6 [periplasm]. Linoleic acid  n C182  transport periplasm, no gene assigned.
- Maltohexaose [extracellular space] => Maltohexaose [periplasm]. Maltohexaose transport via diffusion (extracellular to periplasm) irreversible, encoded by k141_258_12. MetaNetX MNXR101354.
- Maltopentaose [extracellular space] => Maltopentaose [periplasm]. MaltopentaoseMaltotriose transport via diffusion (extracellular to periplasm) irreversible, encoded by k141_258_12. MetaNetX MNXR101356.
- Maltotriose [extracellular space] => Maltotriose [periplasm]. Maltotriose transport via diffusion (extracellular to periplasm) irreversible, encoded by k141_258_12. MetaNetX MNXR101359.
- Maltotetraose [extracellular space] => Maltotetraose [periplasm]. MaltotetraoseMaltotriose transport via diffusion (extracellular to periplasm) irreversible, encoded by k141_258_12. MetaNetX MNXR101361.
- Maltose [extracellular space] => Maltose [periplasm]. MaltoseMaltotriose transport via diffusion (extracellular to periplasm) irreversible, encoded by k141_258_12. Rhea 33171, 33172; MetaNetX MNXR101364.
- 1-O-methyl-Beta-D-glucuronate [extracellular space] <=> 1-O-methyl-Beta-D-glucuronate [periplasm]. 1-O-methyl-Beta-D-glucuronate via diffusion (extracellular), encoded by k141_132_25 or k141_21_21 or k141_250_20 or k141_263_1.
- Myo-Inositol hexakisphosphate [extracellular space] => Myo-Inositol hexakisphosphate [periplasm]. Myo-inositol phosphate transport via diffusion (extracellular to periplasm), no gene assigned. MetaNetX MNXR101585.
- M-Xylene [extracellular space] <=> M-Xylene [periplasm]. M xylene  outer membrane porin transport, no gene assigned. MetaNetX MNXR101794.
- Nonanoate [extracellular space] => Nonanoate [periplasm]. Nonanoate transport via diffusion  extracellular to periplasm, no gene assigned.
- Octadecanoate (n-C18:0) [extracellular space] => Octadecanoate (n-C18:0) [periplasm]. Octadecanoate transport via facilitated irreversible diffusion (extracellular to periplasm), encoded by k141_132_160. Rhea 39807, 39808; MetaNetX MNXR99109.
- Octadecenoate (n-C18:1) [extracellular space] => Octadecenoate (n-C18:1) [periplasm]. Octadecenoate (n-C18:1) transport via facilitated irreversible diffusion (extracellular to periplasm), encoded by k141_132_160. Rhea 33655, 33656; MetaNetX MNXR99110.
- Pentanesulfonate [extracellular space] <=> Pentanesulfonate [periplasm]. Pentasulfonate transport via diffusion  extracellular to periplasm, no gene assigned. MetaNetX MNXR102485.
- 10 Phenyldecanoic acid [extracellular space] => 10 Phenyldecanoic acid [periplasm]. 1  Phenyldecanoic acid transport via diffusion  extracellular to periplasm, no gene assigned.
- 7 Phenylheptanoic acid [extracellular space] => 7 Phenylheptanoic acid [periplasm]. 7 Phenylheptanoic acid transport via diffusion  extracellular to periplasm, no gene assigned.
- 6 Phenylhexanoic acid [extracellular space] => 6 Phenylhexanoic acid [periplasm]. 6 Phenylhexanoic transport via diffusion  extracellular to periplasm, no gene assigned.
- H+ [periplasm] + Protoheme [extracellular space] => H+ [cytosol] + Protoheme [periplasm]. Heme ton dependend transport system  extracellular to periplasm, encoded by k141_127_18 and k141_127_19 and k141_150_5.
- 9 Phenylnonanoic acid [extracellular space] => 9 Phenylnonanoic acid [periplasm]. 9 Phenylnonanoic acid transport via diffusion  extracellular to periplasm, no gene assigned.
- 8 Phenyloctanoic acid [extracellular space] => 8 Phenyloctanoic acid [periplasm]. 8 Phenyloctanoic acid transport via diffusion  extracellular to periplasm, no gene assigned.
- 5 phenylvaleric acid [extracellular space] => 5 phenylvaleric acid [periplasm]. 5 Phenylvaleric acid transport via diffusion  extracellular to periplasm, no gene assigned.
- Pentanoate [extracellular space] <=> Pentanoate [periplasm]. Pentanoate transport via diffusion (extracellular to periplasm), no gene assigned. MetaNetX MNXR103320.
- Petroselaidic acid [extracellular space] => Petroselaidic acid [periplasm]. 6E  Octadec 6 enoic acid transport via facilitated irreversible diffusion  extracellular to periplasm, no gene assigned.
- P-methyltoluene [extracellular space] <=> P-methyltoluene [periplasm]. P xylene  outer membrane porin transport, no gene assigned. MetaNetX MNXR103388.
- H+ [periplasm] + Salmochelin-S4-Fe-III [extracellular space] => H+ [cytosol] + Salmochelin-S4-Fe-III [periplasm]. Salmochelin S4 Fe III transport via ton system extracellular, encoded by (k141_127_18 and k141_127_19 and k141_170_8 and k141_206_45) or (k141_127_18 and k141_127_19 and k141_170_8 and k141_221_22). MetaNetX MNXR104258.
- H+ [periplasm] + Siroheme [extracellular space] => H+ [cytosol] + Siroheme [periplasm]. Siroheme ton dependend transport system  extracellular to periplasm, encoded by k141_127_18 and k141_127_19 and k141_150_5.
- 2 4 6 Trinitrotoluene [extracellular space] => 2 4 6 Trinitrotoluene [periplasm]. Trinitrotoluene transport via diffusion  extracellular to periplasm  irreversible, no gene assigned.
- Tetradecanoate (n-C14:0) [extracellular space] => Tetradecanoate (n-C14:0) [periplasm]. Tetradecanoate transport via facilitated irreversible diffusion (extracellular to periplasm), encoded by k141_132_160. MetaNetX MNXR99092.
- Tetradecenoate (n-C14:1) [extracellular space] => Tetradecenoate (n-C14:1) [periplasm]. Tetradecenoate transport via facilitated irreversible diffusion (extracellular to periplasm), encoded by k141_132_160. MetaNetX MNXR99096.
- H+ [periplasm] + Tetracycline [periplasm] => H+ [cytosol] + Tetracycline [extracellular space]. Tetracycline transport via TolC system, encoded by (k141_145_11 and k141_262_17 and k141_62_41) or (k141_158_10 and k141_262_17 and k141_262_18) or (k141_262_17 and k141_262_18 and k141_62_41) or (k141_73_28 and k141_73_29 and k141_73_30). MetaNetX MNXR104977.
- Uridine [extracellular space] <=> Uridine [periplasm]. Uridine transport via diffusion (extracellular to periplasm), encoded by k141_266_2. MetaNetX MNXR105165.
- Vaccenic acid [extracellular space] => Vaccenic acid [periplasm]. Vacenic acid  transport via  extracellular to periplasm, no gene assigned.
- Novobiocin [extracellular space] <=> Novobiocin [periplasm]. Novobiocin transport via diffusion (extracellular to periplasm), spontaneous (no gene). Rhea 35175, 35176; MetaNetX MNXR102008.
- H+ [periplasm] + Novobiocin [periplasm] => H+ [cytosol] + Novobiocin [extracellular space]. Novobiocin transport via TolC system, encoded by (k141_145_11 and k141_262_17 and k141_62_41) or (k141_262_17 and k141_262_18 and k141_62_41). MetaNetX MNXR102009.

Genes: k141_258_12, k141_132_25, k141_21_21, k141_250_20, k141_263_1, k141_180_17, k141_266_2, k141_145_11, k141_262_17, k141_62_41, k141_158_10, k141_262_18, k141_73_28, k141_73_29, k141_73_30, k141_127_18, k141_127_19, k141_170_8, k141_245_43, k141_132_160, k141_78_3, k141_4_73, k141_221_22, k141_305_56, k141_30_17, k141_206_45, k141_150_5